stearate biosynthesis IV in an organism or community that the file does not name
Subsystem of C_acetobutylicum (DriesClose/Validation-PaRMMoSaHN), a genome-scale metabolic model of an organism or community that the file does not name. It holds 82 reactions and 12 genes.

1. Butanoate:CoA ligase (AMP-forming) (rxn00873_c0), EC 6.2.1.3
   ATP + CoA + Butyrate → PPi + H+ + AMP + Butyryl-CoA  (cytosol)

2. Palmitate:CoA ligase (AMP-forming) (rxn00947_c0), EC 6.2.1.3
   ATP + CoA + Palmitate → PPi + H+ + AMP + Palmitoyl-CoA  (cytosol)

3. FACOAL140(ISO) (rxn05247_c0), EC 6.2.1.3
   ATP + CoA + fa1 → PPi + AMP + fa1coa  (cytosol)

4. FACOAL150(anteiso) (rxn05248_c0), EC 6.2.1.3
   ATP + CoA + fa4 → PPi + AMP + fa4coa  (cytosol)

5. FACOAL150(ISO) (rxn05249_c0), EC 6.2.1.3
   ATP + CoA + fa3 → PPi + AMP + fa3coa  (cytosol)

6. FACOAL160(ISO) (rxn05250_c0), EC 6.2.1.3
   ATP + CoA + fa6 → PPi + AMP + fa6coa  (cytosol)

7. FACOAL170(anteiso) (rxn05251_c0), EC 6.2.1.3
   ATP + CoA + fa12 → PPi + AMP + fa12coa  (cytosol)

8. FACOAL170(ISO) (rxn05252_c0), EC 6.2.1.3
   ATP + CoA + fa11 → PPi + AMP + fa11coa  (cytosol)

9. (3R)-3-Hydroxybutanoyl-[acyl-carrier-protein] hydro-lyase (rxn05329_c0), EC 4.2.1.59, 4.2.1.58, 4.2.1.60, 4.2.1.61
   (R)-3-Hydroxybutanoyl-[acyl-carrier protein] → H2O + But-2-enoyl-[acyl-carrier protein]  (cytosol)
   Genes: BCPNCO_18225

10. 3-hydroxyacyl-[acyl-carrier-protein] dehydratase (n-C4:0) (rxn07981_c0), EC 4.2.1.59, 4.2.1.58, 4.2.1.60, 4.2.1.61
   (R)-3-Hydroxyacyl-[acyl-carrier protein] ⇌ H2O + But-2-enoyl-[acyl-carrier protein]  (cytosol)
   Genes: BCPNCO_18225

11. (3R)-3-Hydroxybutanoyl-[acyl-carrier-protein] hydro-lyase (rxn05330_c0), EC 2.3.1.85, 2.3.1.86
   D-3-Hydroxyhexanoyl-[acp] ⇌ H2O + (2E)-Hexenoyl-[acp]  (cytosol)
   Genes: BCPNCO_18225 or BCPNCO_18240 or BCPNCO_18245

12. (3R)-3-Hydroxypalmitoyl-[acyl-carrier-protein] hydro-lyase (rxn05332_c0), EC 2.3.1.85, 2.3.1.86
   R-3-hydroxypalmitoyl-acyl-carrierprotein- ⇌ H2O + (2E)-Hexadecenoyl-[acp]  (cytosol)
   Genes: BCPNCO_18225 or BCPNCO_18240 or BCPNCO_18245

13. (3R)-3-Hydroxybutanoyl-[acyl-carrier-protein] hydro-lyase (rxn05334_c0), EC 2.3.1.85, 2.3.1.86
   (R)-3-Hydroxyoctanoyl-[acyl-carrier protein] → H2O + (2E)-Octenoyl-[acp]  (cytosol)
   Genes: BCPNCO_18225 or BCPNCO_18240 or BCPNCO_18245

14. (3R)-3-Hydroxypalmitoyl-[acyl-carrier-protein] hydro-lyase (rxn05335_c0), EC 2.3.1.85, 2.3.1.86
   HMA ⇌ H2O + (2E)-Tetradecenoyl-[acp]  (cytosol)
   Genes: BCPNCO_18225 or BCPNCO_18240 or BCPNCO_18245

15. (3R)-3-Hydroxypalmitoyl-[acyl-carrier-protein]:NADP+ oxidoreductase (rxn05336_c0), EC 2.3.1.85, 2.3.1.86
   NADP + R-3-hydroxypalmitoyl-acyl-carrierprotein- ⇌ H+ + NADPH + 3-oxohexadecanoyl-acp  (cytosol)
   Genes: BCPNCO_02035 or BCPNCO_13265 or BCPNCO_18240 or BCPNCO_18245

16. (3R)-3-Hydroxyhexanoyl-[acyl-carrier-protein]:NADP+ oxidoreductase (rxn05337_c0), EC 2.3.1.85, 2.3.1.86
   NADP + D-3-Hydroxyhexanoyl-[acp] ⇌ H+ + NADPH + 3-Oxohexanoyl-[acp]  (cytosol)
   Genes: BCPNCO_02035 or BCPNCO_13265 or BCPNCO_18240 or BCPNCO_18245

17. (3R)-3-Hydroxybutanoyl-[acyl-carrier protein]:NADP+ oxidoreductase (rxn05339_c0), EC 2.3.1.85, 2.3.1.86
   NADP + (R)-3-Hydroxybutanoyl-[acyl-carrier protein] ⇌ H+ + NADPH + Acetoacetyl-ACP  (cytosol)
   Genes: BCPNCO_02035 or BCPNCO_13265 or BCPNCO_18240 or BCPNCO_18245

18. (3R)-3-Hydroxydodecanoyl-[acyl-carrier-protein]:NADP+ oxidoreductase (rxn05340_c0), EC 2.3.1.85, 2.3.1.86
   NADP + D-3-Hydroxydodecanoyl-[acp] ⇌ H+ + NADPH + 3-oxododecanoyl-acp  (cytosol)
   Genes: BCPNCO_02035 or BCPNCO_13265 or BCPNCO_18240 or BCPNCO_18245

19. (3R)-3-Hydroxyoctanoyl-[acyl-carrier-protein]:NADP+ oxidoreductase (rxn05341_c0), EC 2.3.1.85, 2.3.1.86
   NADP + (R)-3-Hydroxyoctanoyl-[acyl-carrier protein] ⇌ H+ + NADPH + 3-oxooctanoyl-acp  (cytosol)
   Genes: BCPNCO_02035 or BCPNCO_13265 or BCPNCO_18240 or BCPNCO_18245

20. (3R)-3-Hydroxytetradecanoyl-[acyl-carrier-protein]:NADP+ oxidoreductase (rxn05342_c0), EC 2.3.1.85, 2.3.1.86
   NADP + HMA ⇌ H+ + NADPH + 3-oxotetradecanoyl-acp  (cytosol)
   Genes: BCPNCO_02035 or BCPNCO_13265 or BCPNCO_18240 or BCPNCO_18245

21. Octanoyl-[acyl-carrier protein]:malonyl-[acyl-carrier-protein] C-acyltransferase (decarboxylating) (rxn05343_c0), EC 2.3.1.179, 2.3.1.41
   H+ + Octanoyl-ACP + Malonyl-acyl-carrierprotein- → CO2 + 3-oxodecanoyl-acp + ACP  (cytosol)
   Genes: BCPNCO_10345 or BCPNCO_18235 or BCPNCO_18240 or BCPNCO_18245 or BCPNCO_18260 or BCPNCO_19560

22. (3R)-3-Hydroxydecanoyl-[acyl-carrier-protein]:NADP+ oxidoreductase (rxn05338_c0), EC 2.3.1.85, 2.3.1.86
   H+ + NADPH + 3-oxodecanoyl-acp → NADP + (R)-3-Hydroxydecanoyl-[acyl-carrier protein]  (cytosol)
   Genes: BCPNCO_02035 or BCPNCO_13265 or BCPNCO_18240 or BCPNCO_18245

23. (3R)-3-Hydroxybutanoyl-[acyl-carrier-protein] hydro-lyase (rxn05333_c0), EC 2.3.1.85, 2.3.1.86
   (R)-3-Hydroxydecanoyl-[acyl-carrier protein] ⇌ H2O + (2E)-Decenoyl-[acp]  (cytosol)
   Genes: BCPNCO_18225 or BCPNCO_18240 or BCPNCO_18245

24. Tetradecanoyl-[acyl-carrier protein]:malonyl-[acyl-carrier-protein] C-acyltransferase (decarboxylating) (rxn05344_c0), EC 2.3.1.179, 2.3.1.41
   H+ + Myristoyl-ACP + Malonyl-acyl-carrierprotein- → CO2 + 3-oxohexadecanoyl-acp + ACP  (cytosol)
   Genes: BCPNCO_10345 or BCPNCO_18235 or BCPNCO_18240 or BCPNCO_18245 or BCPNCO_18260 or BCPNCO_19560

25. dodecanoyl-[acyl-carrier-protein]:malonyl-[acyl-carrier-protein] C-acyltransferase (decarboxylating) (rxn05345_c0), EC 2.3.1.179, 2.3.1.41
   H+ + Dodecanoyl-ACP + Malonyl-acyl-carrierprotein- → CO2 + 3-oxotetradecanoyl-acp + ACP  (cytosol)
   Genes: BCPNCO_10345 or BCPNCO_18235 or BCPNCO_18240 or BCPNCO_18245 or BCPNCO_18260 or BCPNCO_19560

26. butyryl-[acyl-carrier protein]:malonyl-[acyl-carrier-protein] C-acyltransferase (decarboxylating) (rxn05346_c0), EC 2.3.1.179, 2.3.1.41
   H+ + Butyryl-ACP + Malonyl-acyl-carrierprotein- → CO2 + 3-Oxohexanoyl-[acp] + ACP  (cytosol)
   Genes: BCPNCO_10345 or BCPNCO_18235 or BCPNCO_18240 or BCPNCO_18245 or BCPNCO_18260 or BCPNCO_19560

27. Decanoyl-[acyl-carrier protein]:malonyl-[acyl-carrier-protein] C-acyltransferase (decarboxylating) (rxn05348_c0), EC 2.3.1.179, 2.3.1.41
   H+ + Decanoyl-ACP + Malonyl-acyl-carrierprotein- → CO2 + 3-oxododecanoyl-acp + ACP  (cytosol)
   Genes: BCPNCO_10345 or BCPNCO_18235 or BCPNCO_18240 or BCPNCO_18245 or BCPNCO_18260 or BCPNCO_19560

28. hexanoyl-[acyl-carrier protein]:malonyl-[acyl-carrier-protein] C-acyltransferase (decarboxylating) (rxn05350_c0), EC 2.3.1.179, 2.3.1.41
   H+ + Hexanoyl-ACP + Malonyl-acyl-carrierprotein- → CO2 + 3-oxooctanoyl-acp + ACP  (cytosol)
   Genes: BCPNCO_10345 or BCPNCO_18235 or BCPNCO_18240 or BCPNCO_18245 or BCPNCO_18260 or BCPNCO_19560

29. Dodecanoyl-[acyl-carrier-protein] hydrolase (rxn06556_c0), EC 3.1.2.21
   H2O + Dodecanoyl-ACP → H+ + ACP + ddca  (cytosol)
   Genes: BCPNCO_05400 or BCPNCO_11485 or BCPNCO_18680

30. acyl-coenzyme A ligase (rxn09452_c0), EC 6.2.1.3
   ATP + CoA + ddca → PPi + H+ + AMP + Lauroyl-CoA  (cytosol)

31. (3R)-3-Hydroxypalmitoyl-[acyl-carrier protein] hydro-lyase (rxn06698_c0), EC 4.2.1.59, 4.2.1.58, 4.2.1.60, 4.2.1.61
   R-3-hydroxypalmitoyl-acyl-carrierprotein- ⇌ H2O + 2-Hexadecenoyl-[acyl-carrier protein]  (cytosol)
   Genes: BCPNCO_18225

32. 3-oxoacyl-[acyl-carrier-protein] synthase (n-C12:1) (rxn07997_c0), EC 2.3.1.179, 2.3.1.41
   H+ + Malonyl-acyl-carrierprotein- + cis-dec-3-enoyl-[acyl-carrier protein] → CO2 + ACP + 3-oxo-cis-dodec-5-enoyl-[acyl-carrier protein]  (cytosol)
   Genes: BCPNCO_10345 or BCPNCO_18235 or BCPNCO_19560

33. 3-oxoacyl-[acyl-carrier-protein] reductase (n-C12:1) (rxn07987_c0), EC 1.1.1.100
   H+ + NADPH + 3-oxo-cis-dodec-5-enoyl-[acyl-carrier protein] ⇌ NADP + (R)-3-hydroxy-cis-dodec-5-enoyl-[acyl-carrier protein]  (cytosol)
   Genes: BCPNCO_02035 or BCPNCO_13265

34. 3-hydroxyacyl-[acyl-carrier-protein] dehydratase (n-C12:1) (rxn07976_c0), EC 4.2.1.59, 4.2.1.58, 4.2.1.60, 4.2.1.61
   (R)-3-hydroxy-cis-dodec-5-enoyl-[acyl-carrier protein] → H2O + trans-3-cis-5-dodecenoyl-[acyl-carrier protein]  (cytosol)
   Genes: BCPNCO_18225

35. 3-oxoacyl-[acyl-carrier-protein] synthase (n-C14:1) (rxn07998_c0), EC 2.3.1.179, 2.3.1.41
   H+ + Malonyl-acyl-carrierprotein- + cis-dodec-5-enoyl-[acyl-carrier protein] → CO2 + ACP + 3-oxo-cis-myristol-7-eoyl-[acyl-carrier protein]  (cytosol)
   Genes: BCPNCO_10345 or BCPNCO_18235 or BCPNCO_19560

36. 3-oxoacyl-[acyl-carrier-protein] reductase (n-C14:1) (rxn07989_c0), EC 1.1.1.100
   H+ + NADPH + 3-oxo-cis-myristol-7-eoyl-[acyl-carrier protein] ⇌ NADP + (R)-3-hydroxy-cis-myristol-7-eoyl-[acyl-carrier protein]  (cytosol)
   Genes: BCPNCO_02035 or BCPNCO_13265

37. 3-hydroxyacyl-[acyl-carrier-protein] dehydratase (n-C14:1) (rxn07977_c0), EC 4.2.1.59, 4.2.1.58, 4.2.1.60, 4.2.1.61
   (R)-3-hydroxy-cis-myristol-7-eoyl-[acyl-carrier protein] → H2O + trans-3-cis-7-myristoleoyl-[acyl-carrier protein]  (cytosol)
   Genes: BCPNCO_18225

38. 3-oxoacyl-[acyl-carrier-protein] synthase (n-C16:1) (rxn08000_c0), EC 2.3.1.179, 2.3.1.41
   H+ + Malonyl-acyl-carrierprotein- + Tetradecenoyl-ACP → CO2 + ACP + 3-oxo-cis-palm-9-eoyl-[acyl-carrier protein]  (cytosol)
   Genes: BCPNCO_10345 or BCPNCO_18235 or BCPNCO_19560

39. 3-oxoacyl-[acyl-carrier-protein] reductase (n-C16:1) (rxn07991_c0), EC 1.1.1.100
   H+ + NADPH + 3-oxo-cis-palm-9-eoyl-[acyl-carrier protein] ⇌ NADP + (R)-3-hydroxy-cis-palm-9-eoyl-[acyl-carrier protein]  (cytosol)
   Genes: BCPNCO_02035 or BCPNCO_13265

40. 3-hydroxyacyl-[acyl-carrier-protein] dehydratase (n-C16:1) (rxn07978_c0), EC 4.2.1.59, 4.2.1.58, 4.2.1.60, 4.2.1.61
   (R)-3-hydroxy-cis-palm-9-eoyl-[acyl-carrier protein] → H2O + trans-3-cis-9-palmitoleoyl-[acyl-carrier protein]  (cytosol)
   Genes: BCPNCO_18225

41. 3-oxoacyl-[acyl-carrier-protein] synthase (n-C18:0) (rxn08001_c0), EC 2.3.1.179, 2.3.1.41
   H+ + Malonyl-acyl-carrierprotein- + Palmitoyl-ACP → CO2 + ACP + 3-Oxooctadecanoyl-[acyl-carrier protein]  (cytosol)
   Genes: BCPNCO_10345 or BCPNCO_18235 or BCPNCO_19560

42. 3-oxoacyl-[acyl-carrier-protein] reductase (n-C18:0) (rxn07992_c0), EC 1.1.1.100
   H+ + NADPH + 3-Oxooctadecanoyl-[acyl-carrier protein] ⇌ NADP + R-3-Hydroxyoctadecanoyl-acyl-carrierprotein-  (cytosol)
   Genes: BCPNCO_02035 or BCPNCO_13265

43. 3-hydroxyacyl-[acyl-carrier-protein] dehydratase (n-C18:0) (rxn07979_c0), EC 4.2.1.59, 4.2.1.58, 4.2.1.60, 4.2.1.61
   R-3-Hydroxyoctadecanoyl-acyl-carrierprotein- → H2O + trans-octadec-2-enoyl-[acyl-carrier protein]  (cytosol)
   Genes: BCPNCO_18225

44. 3-oxoacyl-[acyl-carrier-protein] synthase (n-C18:1) (rxn08002_c0), EC 2.3.1.179, 2.3.1.41
   H+ + Malonyl-acyl-carrierprotein- + Hexadecenoyl-ACP → CO2 + ACP + 3-oxo-cis-vacc-11-enoyl-[acyl-carrier protein]  (cytosol)
   Genes: BCPNCO_10345 or BCPNCO_18235 or BCPNCO_19560

45. 3-oxoacyl-[acyl-carrier-protein] reductase (n-C18:1) (rxn07993_c0), EC 1.1.1.100
   H+ + NADPH + 3-oxo-cis-vacc-11-enoyl-[acyl-carrier protein] ⇌ NADP + (R)-3-hydroxy-cis-vacc-11-enoyl-[acyl-carrier protein]  (cytosol)
   Genes: BCPNCO_02035 or BCPNCO_13265

46. 3-hydroxyacyl-[acyl-carrier-protein] dehydratase (n-C18:1) (rxn07980_c0), EC 4.2.1.59, 4.2.1.58, 4.2.1.60, 4.2.1.61
   (R)-3-hydroxy-cis-vacc-11-enoyl-[acyl-carrier protein] → H2O + trans-3-cis-11-vacceoyl-[acyl-carrier protein]  (cytosol)
   Genes: BCPNCO_18225

47. fatty-acyl-ACP hydrolase (rxn08433_c0), EC 3.1.2.14
   H2O + Decanoyl-ACP → H+ + ACP + Decanoate  (cytosol)

48. fatty-acid--CoA ligase (decanoate), peroxisomal (rxn09453_c0), EC 6.2.1.3
   ATP + CoA + Decanoate → PPi + H+ + AMP + Decanoyl-CoA  (cytosol)

49. fatty-acyl-ACP hydrolase (rxn08434_c0), EC 3.1.2.14
   H2O + Myristoyl-ACP → H+ + ACP + Myristic acid  (cytosol)

50. acyl-coenzyme A ligase (rxn05736_c0), EC 6.2.1.3
   ATP + CoA + Myristic acid → PPi + H+ + AMP + Myristoyl-CoA  (cytosol)

51. fatty-acyl-ACP hydrolase (rxn08438_c0), EC 3.1.2.14
   H2O + Octanoyl-ACP → H+ + ACP + octanoate  (cytosol)

52. octanoyl-CoA ligase (rxn09444_c0), EC 6.2.1.3
   ATP + CoA + octanoate → PPi + H+ + AMP + Octanoyl-CoA  (cytosol)

53. fatty-acid-CoA ligase (decanoate transport via vectoral Co-A coupling) (rxn08448_c0), EC 6.2.1.3
   ATP [cytosol] + CoA [cytosol] + H+ [extracellular space] + Decanoate [extracellular space] → PPi [cytosol] + 2 H+ [cytosol] + AMP [cytosol] + Decanoyl-CoA [cytosol]

54. fatty-acid-CoA ligase (dodecanoate transport via vectoral Co-A coupling) (rxn08449_c0), EC 6.2.1.3
   ATP [cytosol] + CoA [cytosol] + H+ [extracellular space] + ddca [extracellular space] → PPi [cytosol] + 2 H+ [cytosol] + AMP [cytosol] + Lauroyl-CoA [cytosol]

55. fatty-acid-CoA ligase (tetradecanoate transport via vectoral Co-A coupling) (rxn08450_c0), EC 6.2.1.3
   ATP [cytosol] + CoA [cytosol] + H+ [extracellular space] + Myristic acid [extracellular space] → PPi [cytosol] + 2 H+ [cytosol] + AMP [cytosol] + Myristoyl-CoA [cytosol]

56. fatty-acid-CoA ligase (tetradecenoate transport via vectoral Co-A coupling) (rxn08451_c0), EC 6.2.1.3
   ATP [cytosol] + CoA [cytosol] + H+ [extracellular space] + tetradecenoate [extracellular space] → PPi [cytosol] + H+ [cytosol] + AMP [cytosol] + Tetradecenoyl-CoA [cytosol]

57. fatty-acid-CoA ligase (hexadecanoate transport via vectoral Co-A coupling) (rxn08452_c0), EC 6.2.1.3
   ATP [cytosol] + CoA [cytosol] + H+ [extracellular space] + Palmitate [extracellular space] → PPi [cytosol] + 2 H+ [cytosol] + AMP [cytosol] + Palmitoyl-CoA [cytosol]

58. fatty-acid-CoA ligase (hexadecenoate transport via vectoral Co-A coupling) (rxn08453_c0), EC 6.2.1.3
   ATP [cytosol] + CoA [cytosol] + H+ [extracellular space] + hexadecenoate [extracellular space] → PPi [cytosol] + H+ [cytosol] + AMP [cytosol] + Hexadecenoyl-CoA [cytosol]

59. fatty-acid-CoA ligase (octadecanoate transport via vectoral Co-A coupling) (rxn08454_c0), EC 6.2.1.3
   ATP [cytosol] + CoA [cytosol] + H+ [extracellular space] + ocdca [extracellular space] → PPi [cytosol] + 2 H+ [cytosol] + AMP [cytosol] + strcoa [cytosol]

60. fatty-acid-CoA ligase (octadecenoate transport via vectoral Co-A coupling) (rxn08455_c0), EC 6.2.1.3
   ATP [cytosol] + CoA [cytosol] + H+ [extracellular space] + octadecenoate [extracellular space] → PPi [cytosol] + H+ [cytosol] + AMP [cytosol] + Octadecenoyl-CoA [cytosol]

61. fatty-acid-CoA ligase (hexanoate transport via vectoral Co-A coupling) (rxn08456_c0), EC 6.2.1.3
   ATP [cytosol] + CoA [cytosol] + H+ [extracellular space] + Hexanoate [extracellular space] → PPi [cytosol] + 2 H+ [cytosol] + AMP [cytosol] + Hexanoyl-CoA [cytosol]

62. fatty-acid-CoA ligase (octanoate transport via vectoral Co-A coupling) (rxn08457_c0), EC 6.2.1.3
   ATP [cytosol] + CoA [cytosol] + H+ [extracellular space] + octanoate [extracellular space] → PPi [cytosol] + 2 H+ [cytosol] + AMP [cytosol] + Octanoyl-CoA [cytosol]

63. fatty-acid--CoA ligase (octadecynoate) (rxn09447_c0), EC 6.2.1.3
   ATP + CoA + octadecynoate → PPi + AMP + Octadecynoyl-CoA  (cytosol)

64. fatty-acyl-ACP hydrolase (rxn09456_c0), EC 3.1.2.14
   H2O + Octadecanoyl-ACP → H+ + ACP + ocdca  (cytosol)

65. acyl-coenzyme A ligase (rxn09449_c0), EC 6.2.1.3
   ATP + CoA + ocdca → PPi + H+ + AMP + strcoa  (cytosol)

66. fatty-acid--CoA ligase (Iso-C16:1) (rxn10019_c0), EC 6.2.1.3
   ATP + CoA + Fatty acid (Iso-C16:1) ⇌ PPi + H+ + AMP + Iso-C16:1 CoA  (cytosol)

67. fatty-acid--CoA ligase (anteiso-C17:1) (rxn10020_c0), EC 6.2.1.3
   ATP + CoA + Fatty acid (Anteiso-C17:1) ⇌ PPi + H+ + AMP + Anteiso-C17:1 CoA  (cytosol)

68. fatty-acid--CoA ligase (Iso-C17:1) (rxn10021_c0), EC 6.2.1.3
   ATP + CoA + Fatty acid (Iso-C17:1) ⇌ PPi + H+ + AMP + Iso-C17:1 CoA  (cytosol)

69. fatty-acid--CoA ligase (Iso-C14:0) (rxn10404_c0), EC 6.2.1.3
   ATP + CoA + fa1 → PPi + AMP + Iso-C14:0 CoA  (cytosol)

70. fatty-acid--CoA ligase (anteiso-C15:0) (rxn10405_c0), EC 6.2.1.3
   ATP + CoA + fa4 → PPi + AMP + Anteiso-C15:0 CoA  (cytosol)

71. fatty-acid--CoA ligase (Iso-C15:0) (rxn10406_c0), EC 6.2.1.3
   ATP + CoA + fa3 → PPi + AMP + Iso-C15:0 CoA  (cytosol)

72. fatty-acid--CoA ligase (Iso-C16:0) (rxn10407_c0), EC 6.2.1.3
   ATP + CoA + fa6 → PPi + AMP + Iso-C16:0 CoA  (cytosol)

73. fatty-acid--CoA ligase (Iso-C17:0) (rxn10409_c0), EC 6.2.1.3
   ATP + CoA + fa11 → PPi + AMP + Iso-C17:0 CoA  (cytosol)

74. acyl coa transferase (c18:1(c9)) (rxn12282_c0), EC 6.2.1.3
   ATP + CoA + Oleate → PPi + H+ + AMP + cis-octadec-9-enoyl-coa  (cytosol)

75. b-ketoacyl synthetase (Iso-C14:0) (rxn13667_c0), EC 2.3.1.179, 2.3.1.41
   12 H+ + 8 NADPH + 4 Malonyl-acyl-carrierprotein- + Iso-C6:0 ACP → 4 H2O + 4 CO2 + 8 NADP + 4 ACP + Iso-C14:0 ACP  (cytosol)
   Genes: BCPNCO_10345 or BCPNCO_18235 or BCPNCO_19560

76. b-ketoacyl synthetase (Iso-C15:0) (rxn13668_c0), EC 2.3.1.179, 2.3.1.41
   12 H+ + 8 NADPH + 4 Malonyl-acyl-carrierprotein- + Iso-C7:0 ACP → 4 H2O + 4 CO2 + 8 NADP + 4 ACP + iso-C15:0 ACP  (cytosol)
   Genes: BCPNCO_10345 or BCPNCO_18235 or BCPNCO_19560

77. b-ketoacyl synthetase (C15:0) (rxn13669_c0), EC 2.3.1.179, 2.3.1.41
   15 H+ + 10 NADPH + 5 Malonyl-acyl-carrierprotein- + Fatty Acid (n-C5:0 ACP) → 5 H2O + 5 CO2 + 10 NADP + 5 ACP + pentadecanoyl-ACP (n-C15:0ACP)  (cytosol)
   Genes: BCPNCO_10345 or BCPNCO_18235 or BCPNCO_19560

78. b-ketoacyl synthetase (Iso-C16:0) (rxn13671_c0), EC 2.3.1.179, 2.3.1.41
   15 H+ + 10 NADPH + 5 Malonyl-acyl-carrierprotein- + Iso-C6:0 ACP → 5 H2O + 5 CO2 + 10 NADP + 5 ACP + Iso-C16:0 ACP  (cytosol)
   Genes: BCPNCO_10345 or BCPNCO_18235 or BCPNCO_19560

79. b-ketoacyl synthetase (C17:0) (rxn13673_c0), EC 2.3.1.179, 2.3.1.41
   18 H+ + 12 NADPH + 6 Malonyl-acyl-carrierprotein- + Fatty Acid (n-C5:0 ACP) → 6 H2O + 6 CO2 + 12 NADP + 6 ACP + heptadecanoyl-ACP (n-C17:0ACP)  (cytosol)
   Genes: BCPNCO_10345 or BCPNCO_18235 or BCPNCO_19560

80. MALONYL-ACPDECARBOX-RXN (rxn27984_c0), EC 2.3.1.179, 2.3.1.41
   H+ + Malonyl-acyl-carrierprotein- → CO2 + Acetyl-ACP  (cytosol)
   Genes: BCPNCO_10345 or BCPNCO_18235 or BCPNCO_19560

81. Acyl-[acyl-carrier-protein]:malonyl-[acyl-carrier-protein] C-acyltransferase (decarboxylating) (rxn05347_c0), EC 2.3.1.179, 2.3.1.41
   H+ + Malonyl-acyl-carrierprotein- + Acetyl-ACP → CO2 + Acetoacetyl-ACP + ACP  (cytosol)
   Genes: BCPNCO_10345 or BCPNCO_18235 or BCPNCO_18240 or BCPNCO_18245 or BCPNCO_18260 or BCPNCO_19560

82. RXN-9548 (rxn34724_c0), EC 3.1.2.14
   H2O + Stearoyl-[acyl-carrier protein] → H+ + ACP + ocdca  (cytosol)

Genes: BCPNCO_18225, BCPNCO_18240, BCPNCO_18245, BCPNCO_02035, BCPNCO_13265, BCPNCO_10345, BCPNCO_18235, BCPNCO_18260, BCPNCO_19560, BCPNCO_05400, BCPNCO_11485, BCPNCO_18680